Alternate Carbon Metabolism in Saccharomyces cerevisiae S288C
Subsystem of Results_151015_negative_control_0.25_iMM904_NADcorrected_1127_FTHFLm_g_m_n_c (tlawrence3/Tasmanian-Devil), a genome-scale metabolic model of Saccharomyces cerevisiae S288C. It holds 18 reactions and 25 genes.
The model file names no subsystems; reactions are grouped by the subsystem or pathway that their identifiers have in BiGG, VMH, KEGG or MetaCyc, so a group may be only a fragment of its pathway.

- 2 Acetaldehyde => R Acetoin in the cytosol. Acetaldehyde condensation, encoded by PDC1 or PDC6 or PDC5.
- Acetaldehyde => Acetate in the cytosol. Aldehyde dehydrogenase (acetaldehyde, NADP) (EC 1.2.1.-, 1.2.1.4, 1.2.1.5), encoded by ALD6.
- D_Lactate => Pyruvate in the cytosol. D lactate dehydrogenase  cytosolicmitochondrial, encoded by (CYC1 and DLD1) or (CYC7 and DLD1) or (CYC1 and DLD3) or (CYC7 and DLD3).
- Pectin => D_Galacturonate in the extracellular space. Endopolygalacturonase  extracellular, encoded by PGU1.
- D Glucosamine 6 phosphate => D Fructose 6 phosphate in the cytosol. Glucosamine-6-phosphate deaminase (EC 3.5.99.6), no gene assigned.
- D Mannose 6 phosphate <=> D Fructose 6 phosphate in the cytosol. Mannose-6-phosphate isomerase (EC 5.3.1.8), encoded by PMI40.
- Glycogen => D_Glucose in the vacuole. Glucan 1 4 alpha glucosidase  vacuole, encoded by SGA1.
- UDPglucose => Glycogen + UMP in the cytosol. Glycogen synthase  UDPGlc, encoded by (GLG1 and GSY2) or (GLG1 and GSY1) or (GLG2 and GSY1) or (GLG2 and GSY2).
- D_Mannose => D Mannose 6 phosphate in the cytosol. Hexokinase (D-mannose:ATP) (EC 2.7.1.1, 2.7.1.7), encoded by HXK1 or HXK2.
- D_Fructose => D Fructose 6 phosphate in the cytosol. Hexokinase (D-fructose:ATP) (EC 2.7.1.1, 2.7.1.4), encoded by HXK1 or HXK2.
- L_Lactaldehyde => L_Lactate in the cytosol. Lactaldehyde dehydrogenase (EC 1.2.1.22), no gene assigned.
- alpha D Ribose 1 phosphate <=> alpha D Ribose 5 phosphate in the cytosol. Phosphopentomutase (EC 5.4.2, 5.4.2.2, 5.4.2.7), encoded by PGM1 or PGM2.
- UDPglucose <=> UDPgalactose in the cytosol. UDPglucose 4-epimerase (EC 5.1.3.2), encoded by GAL10.
- alpha D Galactose 1 phosphate + UDPglucose <=> D Glucose 1 phosphate + UDPgalactose in the cytosol. UDPglucose--hexose-1-phosphate uridylyltransferase (EC 2.7.7.12), encoded by GAL7.
- D Glucose 1 phosphate <=> D Glucose 6 phosphate in the cytosol. Phosphoglucomutase (EC 5.4.2.2, 5.4.2.5, 5.4.2.8), encoded by PGM1 or PGM2.
- D_Xylulose => D Xylulose 5 phosphate in the cytosol. Xylulokinase (EC 2.7.1.17), encoded by XKS1.
- Glycerol 3 phosphate => Glycerol in the cytosol. Glycerol-3-phosphatase (EC 3.1.3.2, 3.1.3.21), encoded by GPP2 or GPP1.
- Glycerol => Glycerol 3 phosphate in the cytosol. Glycerol kinase (EC 2.7.1.30), encoded by GUT1.

Genes: PDC1, PDC6, PDC5, ALD6, CYC1, DLD1, CYC7, DLD3, PGU1, GPP2, GPP1, SGA1, GLG1, GSY2, GSY1, GLG2, GUT1, HXK1, HXK2, PMI40, PGM1, PGM2, GAL10, GAL7, XKS1